KBase model GCF_000014565.1: Cofactor and Prosthetic Group Biosynthesis
Organism: Rhodococcus jostii RHA1
7 reactions and 13 genes.
The model file names no subsystems; reactions are grouped by the subsystem or pathway that their identifiers have in BiGG, VMH, KEGG or MetaCyc, so a group may be only a fragment of its pathway.

1. Biotin synthase, EC 2.8.1.6
   S-Adenosyl-L-methionine + S + Dethiobiotin -> L-Methionine + H+ + BIOT + 5'-Deoxyadenosine  (cytosol)
   Genes: RHA1_RS05020

2. Biotin sulfoxide reductase
   NADH + H+ + d-biotin d-sulfoxide <-> H2O + NAD + BIOT  (cytosol)
   Genes: RHA1_RS33540

3. 2C-methyl-D-erythritol 2,4 cyclodiphosphate dehydratase
   NADH + H+ + 2-C-methyl-D-erythritol2-4-cyclodiphosphate -> H2O + NAD + 1-Hydroxy-2-methyl-2-butenyl 4-diphosphate  (cytosol)
   Genes: RHA1_RS32205

4. thiazole phosphate synthesis
   ATP + L-Tyrosine + L-Cysteine + 1-deoxy-D-xylulose5-phosphate -> H2O + CO2 + PPi + AMP + L-Alanine + 2 H+ + 4-Methyl-5--2-phosphoethyl-thiazole + 4-Hydroxy-benzylalcohol  (cytosol)
   Genes: RHA1_RS21365 and RHA1_RS17430 and RHA1_RS10680 and RHA1_RS31625 and RHA1_RS10685 and RHA1_RS38540 and RHA1_RS20020 and RHA1_RS27815 and RHA1_RS31105

5. Cobalt-precorrin-2 C(20)-methyltransferase, EC 2.1.1.151
   S-Adenosyl-L-methionine + 2 H+ + Cobalt-precorrin 2 <-> S-Adenosyl-homocysteine + Cobalt-precorrin 3  (cytosol)
   Genes: RHA1_RS00900

6. 4-amino-2-methyl-5-phosphomethylpyrimidine synthetase
   H2O + NAD + AIR -> NADH + 2 Formate + 4 H+ + 4-Amino-5-phosphomethyl-2-methylpyrimidine  (cytosol)

7. S-adenosylmethione:2-demethylmenaquinone methyltransferase
   S-Adenosyl-L-methionine + 2-Demethylmenaquinone 8 -> S-Adenosyl-homocysteine + H+ + Menaquinone 8  (cytosol)

Genes: RHA1_RS05020, RHA1_RS32205, RHA1_RS21365, RHA1_RS17430, RHA1_RS10680, RHA1_RS31625, RHA1_RS10685, RHA1_RS38540, RHA1_RS20020, RHA1_RS27815, RHA1_RS31105, RHA1_RS33540, RHA1_RS00900